One subsystem of 536231.5.PATRIC.KEGGprot.bhi (csbl/cdifficile_diet_interactions), a genome-scale metabolic model of an organism or community that the file does not name: 19 reactions and 38 genes.
The model file names no subsystems; reactions are grouped by the subsystem or pathway that their identifiers have in BiGG, VMH, KEGG or MetaCyc, so a group may be only a fragment of its pathway.
Gene identifiers with a prefix, such as rix:RO1_28140, appear to be sequence matches in KEGG and can belong to other species.

reaction | equation | compartment | EC | gene rule | PMID
Lactose galactohydrolase | beta-Lactose + H2O <=> beta D-Galactose + ALPHA-D-GLUCOSE | cytosol | 3.2.1.108 | rix:RO1_28140 or grc:GI584_08315 or rim:ROI_37980 or meku:HUW50_16155 or rim:ROI_09940 or rix:RO1_08710 or lrs:PX52LOC_03356 or alus:STSP2_02529 or rix:RO1_10620 or lacy:A4V08_03830 or pms:KNP414_06207 or fmg:HYN48_03960 or marf:CJ739_723 or fpal:HYN49_04050 or rix:RO1_28130 | -
Melibiose Galactohydrolase | Melibiose + H2O <=> alpha-D-Galactose + ALPHA-D-GLUCOSE | cytosol | 3.2.1.22 | rim:ROI_36280 or mas:Mahau_1075 or rix:RO1_31280 or rix:RO1_10650 or rix:RO1_22250 | -
R06070 | Melitose + H2O <=> Sucrose + alpha-D-Galactose | cytosol | 3.2.1.-, 3.2.1.22 | rim:ROI_36280 or mas:Mahau_1075 or rix:RO1_31280 or rix:RO1_10650 or rix:RO1_22250 | -
Sucrose Alpha-Glucohydrolase | H2O + Sucrose <=> D-Fructose + ALPHA-D-GLUCOSE | cytosol | 3.2.1.10, 3.2.1.20, 3.2.1.26 | rim:ROI_21310 or bpro:PMF13cell1_02494 or kpj:N559_3834 or rim:ROI_15470 or rix:RO1_31270 or tpd:Teth39_0006 or rim:ROI_37040 or gsr:GS3922_12440 | -
Stachyose Fructohydrolase | H2O + Stachyose <=> D-Fructose + Manninotriose | cytosol | 3.2.1.26 | kpj:N559_3834 | -
Raffinose Fructohydrolase | H2O + Melitose <=> D-Fructose + Melibiose | cytosol | 3.2.1.26 | kpj:N559_3834 | -
Manninotriose Galactohydrolase | Manninotriose + H2O <=> Galactose + Melibiose | cytosol | 3.2.1.22 | rim:ROI_36280 or mas:Mahau_1075 or rix:RO1_31280 or rix:RO1_10650 or rix:RO1_22250 | -
Galactosylglycerol Galactohydrolase | Galactosylglycerol + H2O <=> Glycerol + Galactose | cytosol | 3.2.1.22 | rim:ROI_36280 or mas:Mahau_1075 or rix:RO1_31280 or rix:RO1_10650 or rix:RO1_22250 | -
Melibiitol Galactohydrolase | Melibiitol + H2O <=> Sorbitol + Galactose | cytosol | 3.2.1.22 | rim:ROI_36280 or mas:Mahau_1075 or rix:RO1_31280 or rix:RO1_10650 or rix:RO1_22250 | -
Epimelibiose Galactohydrolase | Epimelibiose + H2O <=> D-Mannose + Galactose | cytosol | 3.2.1.22 | rim:ROI_36280 or mas:Mahau_1075 or rix:RO1_31280 or rix:RO1_10650 or rix:RO1_22250 | -
3-O-Alpha-D-Galactosyl-1D-Myo-Inositol Galactohydrolase | Galactinol + H2O <=> L-Inositol + Galactose | cytosol | 3.2.1.22 | rim:ROI_36280 or mas:Mahau_1075 or rix:RO1_31280 or rix:RO1_10650 or rix:RO1_22250 | -
R03634 | Stachyose + H2O <=> Melitose + alpha-D-Galactose | cytosol | 3.2.1.22 | rim:ROI_36280 or mas:Mahau_1075 or rix:RO1_31280 or rix:RO1_10650 or rix:RO1_22250 | -
UDPglucose:alpha-D-galactose-1-phosphate uridylyltransferase | D-Galactose 1-phosphate + UDP-glucose <=> UDP-galactose + Glucose-1-phosphate | cytosol | 2.7.7.12 | rim:ROI_38020 | -
4-epimerase | UDP-glucose <=> UDP-galactose | cytosol | 5.1.3.2 | rix:RO1_34890 or cpor:BED41_13390 or mtu:Rv0806c or rix:RO1_35320 or rim:ROI_21590 | -
UDP-D-galactopyranose furanomutase | UDP-galactose <=> UDP-D-galacto-1,4-furanose | cytosol | 5.4.99.9 | rim:ROI_08660 | -
ATP:D-tagatose-6-phosphate 1-phosphotransferase | D-Tagatose 6-phosphate + ATP <=> D-Tagatose 1,6-biphosphate + ADP + H+ | cytosol | 2.7.1.11, 2.7.1.144, 2.7.1.56 | rim:ROI_40970 or rix:RO1_25700 or rix:RO1_04120 | -
CTP:D-Tagatose 6-phosphate 1-phosphotransferase | CTP + D-Tagatose 6-phosphate <=> H+ + CDP + D-Tagatose 1,6-biphosphate | cytosol | 2.7.1.11 | rix:RO1_25700 | -
ITP:D-Tagatose 6-phosphate 1-phosphotransferase | ITP + D-Tagatose 6-phosphate <=> H+ + IDP + D-Tagatose 1,6-biphosphate | cytosol | 2.7.1.11 | rix:RO1_25700 | -
UTP:D-Tagatose 6-phosphate 1-phosphotransferase | UTP + D-Tagatose 6-phosphate <=> UDP + H+ + D-Tagatose 1,6-biphosphate | cytosol | 2.7.1.11 | rix:RO1_25700 | -

Subsystem: Galactose metabolism